allWorkspace (diCenzo-GC/Tn-Core): Cysteine and methionine metabolism
Organism: an organism or community that the file does not name
10 reactions and 8 genes.
The model file names no subsystems; reactions are grouped by the subsystem or pathway that their identifiers have in BiGG, VMH, KEGG or MetaCyc, so a group may be only a fragment of its pathway.

reaction | equation | compartment | EC | gene rule | PMID
rxn00952_c0: O-Acetyl-L-homoserine acetate-lyase (adding methanethiol) | O-Acetyl-L-homoserine + H2S -> H+ + Acetate + Homocysteine | cytosol | 2.5.1.49, 4.2.99.10 | smc02217 | -
rxn02302_c0: O-Acetyl-L-homoserine succinate-lyase (adding cysteine) | O-Acetyl-L-homoserine + L-Cysteine <-> Acetate + Cystathionine | cytosol | 2.5.1.48 | smc01976 | -
rxn00693_c0: 5-Methyltetrahydrofolate:L-homocysteine S-methyltransferase | Homocysteine + 5-Methyltetrahydrofolate <-> L-Methionine + Tetrahydrofolate | cytosol | 2.1.1.13 | smc03112 | -
rxn00126_c0: ATP:L-methione S-adenosyltransferase | ATP + H2O + L-Methionine -> PPi + Phosphate + S-Adenosyl-L-methionine | cytosol | 2.5.1.6 | smc01109 | -
rxn00141_c0: S-Adenosyl-L-homocysteine hydrolase | H2O + S-Adenosyl-homocysteine <-> Homocysteine + Adenosine | cytosol | 3.3.1.1 | smc02755 | -
rxn01304_c0: Succinyl-CoA:L-homoserine O-succinyltransferase | L-Homoserine + Succinyl-CoA -> CoA + O-Succinyl-L-homoserine | cytosol | 2.3.1.46 | smc03797 | -
rxn00740_c0: O-Succinyl-L-homoserine succinate-lyase (adding cysteine) | H2O + O-Succinyl-L-homoserine -> H+ + Succinate + NH3 + 2-Oxobutyrate | cytosol | 2.5.1.48, 4.3.1.- | smc01976 | -
rxn05957_c0: O-Succinyl-L-homoserine succinate-lyase (adding cysteine) | H2S + O-Succinyl-L-homoserine -> H+ + Homocysteine + Succinate | cytosol | 2.5.1.-, 2.5.1.48 | smc02217 | -
rxn00423_c0: serine O-acetyltransferase | Acetyl-CoA + L-Serine -> CoA + O-Acetyl-L-serine | cytosol | 2.3.1.30 | smc02113 | -
rxn00649_c0: O3-Acetyl-L-serine acetate-lyase (adding hydrogen sulfide) | H2S + O-Acetyl-L-serine -> H+ + Acetate + L-Cysteine | cytosol | 2.5.1.47, 2.5.1.65 | smc00421 | -

Genes: smc01976, smc02217, smc00421, smc03112, smc03797, smc02113, smc01109, smc02755